One subsystem of Bacillus subtilis 46.1-3 (Dengtongchu/Genome-metabolic-model), a genome-scale metabolic model of Bacillus subtilis: 13 reactions and 16 genes.
The model file names no subsystems; reactions are grouped by the subsystem or pathway that their identifiers have in BiGG, VMH, KEGG or MetaCyc, so a group may be only a fragment of its pathway.

1. Alkaline phosphatase  Dihydroneopterin, EC 3.1.3.1
   2-Amino-4-hydroxy-6-(erythro-1,2,3-trihydroxypropyl)dihydropteridine triphosphate + 3 H2O => Dihydroneopterin + 2 H+ + 3 Phosphate  (cytosol)
   Genes: NODE_18_length_68779_cov_105_125175_65 or NODE_60_length_14454_cov_96_729014_10 or NODE_6_length_140871_cov_106_585337_95
   KEGG R04620; MetaNetX MNXR139295

2. Folate reductase, EC 1.5.1.3
   Folate + NADPH + H+ => 7,8-Dihydrofolate + NADP+  (cytosol)
   Genes: NODE_4_length_149056_cov_94_768980_29
   Rhea 31103, 31104; KEGG R02236; MetaNetX MNXR97400

3. Glycolaldehyde dehydrogenase, EC 1.2.1.21
   Glycolaldehyde + H2O + NAD+ => Glycolate + 2 H+ + NADH  (cytosol)
   Genes: NODE_16_length_74282_cov_107_130367_54 or NODE_22_length_63640_cov_109_780409_57 or NODE_31_length_53439_cov_108_572610_36 or NODE_4_length_149056_cov_94_768980_99
   Rhea 20001, 20002; KEGG R01333; MetaNetX MNXR100060

4. 2-amino-4-hydroxy-6-hydroxymethyldihydropteridine diphosphokinase
   2 Amino 4 hydroxy 6 hydroxymethyl 7 8 dihydropteridine + ATP => 2 Amino 4 hydroxy 6 hydroxymethyl 7 8 dihydropteridine diphosphate + AMP + H+  (cytosol)
   Genes: NODE_36_length_39173_cov_105_221298_37
   MetaNetX MNXR138523

5. Dihydropteroate synthase, EC 2.5.1.15
   2 Amino 4 hydroxy 6 hydroxymethyl 7 8 dihydropteridine diphosphate + 4-Aminobenzoate => Dihydropteroate + Diphosphate  (cytosol)
   Genes: NODE_36_length_39173_cov_105_221298_35
   MetaNetX MNXR143108

6. Aminomethyltransferase, EC 2.1.2.10
   5-Formyltetrahydrofolate + H+ => H2O + 5,10-Methenyltetrahydrofolate  (cytosol)
   Genes: NODE_8_length_138059_cov_95_423521_27
   Rhea 34767, 34768; KEGG R02300; MetaNetX MNXR99614

7. Methenyltetrahydrofolate cyclohydrolase, EC 1.5.1.15, 3.5.4.9
   H2O + 5,10-Methenyltetrahydrofolate <=> 10-Formyltetrahydrofolate + H+  (cytosol)
   Genes: NODE_8_length_138059_cov_95_423521_101
   Rhea 23700, 23701; KEGG R01655; MetaNetX MNXR101748

8. Formyltetrahydrofolate deformylase, EC 3.5.1.10
   10-Formyltetrahydrofolate + H2O => Formate + H+ + 5,6,7,8-Tetrahydrofolate  (cytosol)
   Genes: NODE_12_length_92556_cov_102_192295_101
   Rhea 19833, 19834; KEGG R00944; MetaNetX MNXR99669

9. Glycine Cleavage System, EC 1.4.4.2, 1.8.1.4, 2.1.2.10
   Glycine + NAD+ + 5,6,7,8-Tetrahydrofolate => CO2 + 5,10-Methylenetetrahydrofolate + NADH + Ammonium  (cytosol)
   Genes: NODE_8_length_138059_cov_95_423521_59 and NODE_8_length_138059_cov_95_423521_61
   Rhea 27758, 27759; KEGG R01221; MetaNetX MNXR100330

10. Methylenetetrahydrofolate dehydrogenase (NADP), EC 1.5.1.5
   5,10-Methylenetetrahydrofolate + NADP+ <=> 5,10-Methenyltetrahydrofolate + NADPH  (cytosol)
   Genes: NODE_8_length_138059_cov_95_423521_101
   Rhea 22812, 22813; KEGG R01220; MetaNetX MNXR101749

11. Tetrahydrofolate aminomethyltransferase, EC 2.1.2.10
   H2O + 5,10-Methenyltetrahydrofolate => 5-Formyltetrahydrofolate + H+  (cytosol)
   Rhea 34767, 34768; KEGG R02300; MetaNetX MNXR99614

12. 5 formethyltetrahydrofolate cyclo ligase, EC 6.3.3.2
   5-Formyltetrahydrofolate + ATP => ADP + 5,10-Methenyltetrahydrofolate + Phosphate  (cytosol)
   Genes: NODE_8_length_138059_cov_95_423521_27
   Rhea 10488, 10489; KEGG R02301; MetaNetX MNXR99668

13. 5 10 methylenetetrahydrofolatereductase  NADPH, EC 1.5.1.20
   2 H+ + 5,10-Methylenetetrahydrofolate + NADPH => 5-Methyltetrahydrofolate + NADP+  (cytosol)
   Genes: NODE_21_length_65112_cov_104_561672_28
   Rhea 19817, 19818; KEGG R01224; MetaNetX MNXR101752

Genes: NODE_18_length_68779_cov_105_125175_65, NODE_60_length_14454_cov_96_729014_10, NODE_6_length_140871_cov_106_585337_95, NODE_36_length_39173_cov_105_221298_35, NODE_4_length_149056_cov_94_768980_29, NODE_8_length_138059_cov_95_423521_27, NODE_12_length_92556_cov_102_192295_101, NODE_16_length_74282_cov_107_130367_54, NODE_22_length_63640_cov_109_780409_57, NODE_31_length_53439_cov_108_572610_36, NODE_4_length_149056_cov_94_768980_99, NODE_8_length_138059_cov_95_423521_59, NODE_8_length_138059_cov_95_423521_61, NODE_36_length_39173_cov_105_221298_37, NODE_8_length_138059_cov_95_423521_101, NODE_21_length_65112_cov_104_561672_28

Subsystem: Folate Metabolism